One subsystem of AGORA2 Blautia wexlerae DSM 19850, a genome-scale metabolic model of Blautia wexlerae DSM 19850, version 2.01: 16 reactions and 26 genes.

1. 6-Phosphogluconolactonase, EC 3.1.1.31
   6-phospho-D-glucono-1,5-lactone + H2O -> 6-Phospho-D-gluconate + H+  (cytosol)
   Genes: g.207068.CDS.12

2. Phosphopentomutase, EC 5.4.2.-, 5.4.2.2, 5.4.2.7
   alpha-D-Ribose 1-phosphate <-> alpha-D-Ribose 5-phosphate  (cytosol)
   Genes: g.207068.CDS.4063

3. Phosphoribosylpyrophosphate Synthetase, EC 2.7.6.1
   ATP + alpha-D-Ribose 5-phosphate <-> AMP + H+ + 5-Phospho-alpha-D-ribose 1-diphosphate  (cytosol)
   Genes: g.207068.CDS.250 or g.207068.CDS.1585

4. Ribose-5-Phosphate Isomerase, EC 5.3.1.6
   alpha-D-Ribose 5-phosphate <-> D-ribulose 5-phosphate(2-)  (cytosol)
   Genes: g.207068.CDS.4341

5. Ribulose 5-Phosphate 3-Epimerase, EC 5.1.3.1
   D-ribulose 5-phosphate(2-) <-> D-xylulose 5-phosphate(2-)  (cytosol)
   Genes: g.207068.CDS.1330 or g.207068.CDS.1481

6. Transketolase, EC 2.2.1.1
   alpha-D-Ribose 5-phosphate + D-xylulose 5-phosphate(2-) <-> Glyceraldehyde 3-phosphate + Sedoheptulose 7-phosphate  (cytosol)
   Genes: (g.207068.CDS.3371 or g.207068.CDS.3409) or (g.207068.CDS.3255 or g.207068.CDS.3241)

7. Transaldolase, EC 2.2.1.2
   Glyceraldehyde 3-phosphate + Sedoheptulose 7-phosphate <-> D-Erythrose 4-phosphate + D-Fructose 6-phosphate  (cytosol)
   Genes: g.207068.CDS.3226

8. Sedoheptulose 1,7-bisphosphate D-glyceraldehyde-3-phosphate-lyase, EC 4.1.2.13
   Sedoheptulose 1,7-bisphosphate <-> Dihydroxyacetone phosphate + D-Erythrose 4-phosphate  (cytosol)
   Genes: g.207068.CDS.1764 or g.207068.CDS.1074 or g.207068.CDS.3302

9. Transketolase, EC 2.2.1.1
   D-Erythrose 4-phosphate + D-xylulose 5-phosphate(2-) <-> D-Fructose 6-phosphate + Glyceraldehyde 3-phosphate  (cytosol)
   Genes: (g.207068.CDS.3371 or g.207068.CDS.3409) or (g.207068.CDS.3255 or g.207068.CDS.3241)

10. ATPSedoheptulose 7-phosphate 1-phosphotransferase, EC 2.7.1.11
   ATP + Sedoheptulose 7-phosphate -> ADP + H+ + Sedoheptulose 1,7-bisphosphate  (cytosol)
   Genes: g.207068.CDS.207 or g.207068.CDS.2131 or g.207068.CDS.2445 or g.207068.CDS.1114 or g.207068.CDS.1701

11. Ribokinase, EC 2.7.1.15
   ATP + D-ribose -> ADP + H+ + alpha-D-Ribose 5-phosphate  (cytosol)

12. D-Ribulokinase, EC 2.7.1.47
   ATP + D-ribulose -> ADP + H+ + D-ribulose 5-phosphate(2-)  (cytosol)
   Genes: g.207068.CDS.3087 or g.207068.CDS.3551

13. L-ribulokinase (L-ribulose), EC 2.7.1.16
   ATP + L-Ribulose -> ADP + H+ + L-Ribulose 5-phosphate  (cytosol)
   Genes: g.207068.CDS.3087

14. Xylitol Dehydrogenase (D-Xyulose-Forming), EC 1.1.1.9
   NAD+ + xylitol <-> H+ + NADH + D-xylulose  (cytosol)
   Genes: g.207068.CDS.3478

15. Xylulokinase, EC 2.7.1.17
   ATP + D-xylulose -> ADP + H+ + D-xylulose 5-phosphate(2-)  (cytosol)
   Genes: g.207068.CDS.2470 or g.207068.CDS.2868 or g.207068.CDS.1396

16. 2-Deoxy-D-Ribose 1-Phosphate 1, 5-Phosphomutase Ec:5.4.2.7
   2-Deoxy-D-ribose 1-phosphate <-> 2-deoxy-D-ribose 5-phosphate(2-)  (cytosol)
   Genes: g.207068.CDS.4063

Subsystem: Pentose phosphate pathway